One subsystem of 90245.4 (emmamglass/Bacterial_Pathogens_GENRE_Database), a genome-scale metabolic model of Oligella urethralis: 7 reactions and 2 genes.
The model file names no subsystems; reactions are grouped by the subsystem or pathway that their identifiers have in BiGG, VMH, KEGG or MetaCyc, so a group may be only a fragment of its pathway.
The model names genes by KEGG entries, such as our:CEQ07_11235. These are probably homologs, not this organism's own genes.

1. L-methionine:2-oxo-acid aminotransferase, EC 2.6.1.-, 2.6.1.88
   L-Methionine + 2-Oxo acid ⇌ 4-methylthio 2-oxobutyrate + L-Amino acid  (cytosol)
   Genes: our:CEQ07_11235

2. 2-(2'-methylthio)ethylmalate hydroxymutase, EC 5.4.4.-
   2-(2'-Methylthio)ethylmalate ⇌ 3-(2'-Methylthio)ethylmalate  (cytosol)
   Genes: our:CEQ07_05575

3. 2-(3'-methylthio)heptylmalate hydroxymutase, EC 5.4.4.-
   2-(7'-Methylthio)heptylmalate ⇌ 3-(7'-Methylthio)heptylmalate  (cytosol)
   Genes: our:CEQ07_05575

4. 2-(3'-methylthio)butylmalate hydroxymutase, EC 5.4.4.-
   2-(4'-Methylthio)butylmalate ⇌ 3-(4'-Methylthio)butylmalate  (cytosol)
   Genes: our:CEQ07_05575

5. 2-(3'-methylthio)pentylmalate hydroxymutase, EC 5.4.4.-
   2-(5'-Methylthio)pentylmalate ⇌ 3-(5'-Methylthio)pentylmalate  (cytosol)
   Genes: our:CEQ07_05575

6. 2-(3'-methylthio)hexylmalate hydroxymutase, EC 5.4.4.-
   2-(6'-Methylthio)hexylmalate ⇌ 3-(6'-Methylthio)hexylmalate  (cytosol)
   Genes: our:CEQ07_05575

7. 2-(3'-methylthio)propylmalate hydroxymutase, EC 5.4.4.-
   2-(3'-Methylthio)propylmalate ⇌ 3-(3'-Methylthio)propylmalate  (cytosol)
   Genes: our:CEQ07_05575

Subsystem: Glucosinolate biosynthesis